1752-0509-4-140-s5 (pvilaca/metabolicmodels), a genome-scale metabolic model of Mus musculus: subsystems with one or two reactions

- 5 H+ + 3 Nicotinamide adenine dinucleotide phosphate - reduced + 3 O2 + Protoheme C34H30FeN4O4 → Biliverdin cytosol + Carbon monoxide + Fe2+ + 3 H2O + 3 Nicotinamide adenine dinucleotide phosphate in the cytosol. Heme oxygenase 1 (EC 1.14.99.3), encoded by (Hmox1) or (Hmox2).
- Biliverdin cytosol + H+ + Nicotinamide adenine dinucleotide phosphate - reduced → Bilirubin cytosol + Nicotinamide adenine dinucleotide phosphate in the cytosol. Nad(p)h biliverdin reductase (EC 1.3.1.24), encoded by (Blvrb) or (Blvra).
Subsystem: Heme Degradation

- 2 Aquacob(III)alamin + H+ + Nicotinamide adenine dinucleotide - reduced → 2 Cob II alamin C62H88CoN13O14P + 2 H2O + Nicotinamide adenine dinucleotide in the cytosol. NADH:cob(III)alamine oxidoreductase (EC 1.16.1.3), no gene assigned.
- ATP C10H12N5O13P3 + Cob(I)alamin + H+ ⇌ Adenosylcobalamin + Inorganic triphosphate in the mitochondrion. Cob(I)alamin adenosyltransferase, mitochondrial (EC 2.5.1.17), encoded by Mmaa.
Subsystem: Vitamin B12 Metabolism

- arg-D(x) + H2O + O2 → 2-Oxoarginine + Hydrogen peroxide + Ammonium in the peroxisome. D-arginine oxidase, perixosomal (EC 1.4.3.3), encoded by Dao.
- H2O + O2 + orn-D(x) → 5-Amino-2-oxopentanoate + Hydrogen peroxide + Ammonium in the peroxisome. D-ornithine oxidase, perixosomal (EC 1.4.3.3), encoded by Dao.
Subsystem: D-arg and D-orn metabolism

- O2 + phe-L(c) + Tetrahydrobiopterin → Tetrahydrobiopterin-4a-carbinolamine + tyr-L(c) in the cytosol. L-Phenylalanine,tetrahydrobiopterin:oxygen oxidoreductase (4-hydroxylating), encoded by Pah.
Subsystem: Tyr, Phe, Trp Biosynthesis

- H2O + Inorganic triphosphate → H+ + Phosphate + Diphosphate in the cytosol. Inorganic triphosphatase (EC 3.6.1.25), no gene assigned.
- H2O + Inorganic triphosphate → H+ + Phosphate + Diphosphate in the mitochondrion. Inorganic triphosphatase, mitochondrial (EC 3.6.1.25), no gene assigned.
Subsystem: Others

- 2 Trans 4 Hydroxycinnamate C9H7O3 + O2 → 2 3,4-Dihydroxy-trans-cinnamate in the cytosol. 4-Coumarate:oxygen oxidoreductase, encoded by Tyr.
Subsystem: Stilbene, coumarine and lignin biosynthesis